Fatty acid biosynthesis in Lacticaseibacillus casei str. Zhang
Subsystem of Lactobacillus casei str. Zhang (Tjmoutinho/Lactobacillus), a genome-scale metabolic model of Lacticaseibacillus casei str. Zhang. It holds 12 reactions and 5 genes.
The model file names no subsystems; reactions are grouped by the subsystem or pathway that their identifiers have in BiGG, VMH, KEGG or MetaCyc, so a group may be only a fragment of its pathway.

1. [Acyl-carrier-protein] acetyltransferase (rxn05458_c)
   CoA + H+ + hexadecanoyl-acp <-> Palmitoyl-CoA + ACP  (cytosol)
   Genes: 498216_._13_._peg_._2010

2. Malonyl-CoA:[acyl-carrier-protein] S-malonyltransferase (rxn05465_c), EC 2.3.1.39, 2.3.1.85, 2.3.1.86
   H+ + Malonyl-CoA + ACP <-> CoA + Malonyl-acyl-carrierprotein-  (cytosol)
   Genes: 498216_._13_._peg_._2010

3. butyryl-[acyl-carrier protein]:malonyl-[acyl-carrier-protein] C-acyltransferase (decarboxylating) (rxn05346_c), EC 2.3.1.179, 2.3.1.180, 2.3.1.41
   Butyryl-ACP + Malonyl-acyl-carrierprotein- -> CO2 + 3-Oxohexanoyl-[acp] + ACP  (cytosol)
   Genes: 498216_._13_._peg_._2008 and 498216_._13_._peg_._2013

4. acetyl-CoA:[acyl-carrier-protein] S-acetyltransferase (rxn05349_c), EC 2.3.1.179, 2.3.1.180, 2.3.1.38
   Acetyl-CoA + ACP <-> CoA + Acetyl-ACP  (cytosol)
   Genes: 498216_._13_._peg_._2008 and 498216_._13_._peg_._2013

5. Acyl-[acyl-carrier-protein]:malonyl-[acyl-carrier-protein] C-acyltransferase (decarboxylating) (rxn05347_c), EC 2.3.1.179, 2.3.1.180, 2.3.1.41
   Malonyl-acyl-carrierprotein- + Acetyl-ACP -> CO2 + Acetoacetyl-ACP + ACP  (cytosol)
   Genes: 498216_._13_._peg_._2008 and 498216_._13_._peg_._2013

6. hexanoyl-[acyl-carrier protein]:malonyl-[acyl-carrier-protein] C-acyltransferase (decarboxylating) (rxn05350_c), EC 2.3.1.179, 2.3.1.180, 2.3.1.41
   H+ + Hexanoyl-ACP + Malonyl-acyl-carrierprotein- -> CO2 + 3-oxooctanoyl-acp + ACP  (cytosol)
   Genes: 498216_._13_._peg_._2008 and 498216_._13_._peg_._2013

7. Decanoyl-[acyl-carrier protein]:malonyl-[acyl-carrier-protein] C-acyltransferase (decarboxylating) (rxn05348_c), EC 2.3.1.179, 2.3.1.180, 2.3.1.41
   Decanoyl-ACP + Malonyl-acyl-carrierprotein- -> CO2 + 3-oxododecanoyl-acp + ACP  (cytosol)
   Genes: 498216_._13_._peg_._2008 and 498216_._13_._peg_._2013

8. dodecanoyl-[acyl-carrier-protein]:malonyl-[acyl-carrier-protein] C-acyltransferase (decarboxylating) (rxn05345_c), EC 2.3.1.179, 2.3.1.180, 2.3.1.41
   Dodecanoyl-ACP + Malonyl-acyl-carrierprotein- -> CO2 + 3-oxotetradecanoyl-acp + ACP  (cytosol)
   Genes: 498216_._13_._peg_._2008 and 498216_._13_._peg_._2013

9. Tetradecanoyl-[acyl-carrier protein]:malonyl-[acyl-carrier-protein] C-acyltransferase (decarboxylating) (rxn05344_c), EC 2.3.1.179, 2.3.1.180, 2.3.1.41
   Myristoyl-ACP + Malonyl-acyl-carrierprotein- -> CO2 + 3-oxohexadecanoyl-acp + ACP  (cytosol)
   Genes: 498216_._13_._peg_._2008 and 498216_._13_._peg_._2013

10. Octanoyl-[acyl-carrier protein]:malonyl-[acyl-carrier-protein] C-acyltransferase (decarboxylating) (rxn05343_c), EC 2.3.1.179, 2.3.1.180, 2.3.1.41
   Octanoyl-ACP + Malonyl-acyl-carrierprotein- -> CO2 + 3-oxodecanoyl-acp + ACP  (cytosol)
   Genes: 498216_._13_._peg_._2008 and 498216_._13_._peg_._2013

11. Palmitate:CoA ligase (AMP-forming) (rxn00947_c), EC 6.2.1.3
   ATP + CoA + Palmitate -> PPi + AMP + H+ + Palmitoyl-CoA  (cytosol)
   Genes: 498216_._13_._peg_._2349

12. Acetyl-CoA:carbon-dioxide ligase (ADP-forming) (rxn00533_c), EC 6.4.1.2
   ATP + Acetyl-CoA + H2CO3 <-> ADP + Phosphate + H+ + Malonyl-CoA  (cytosol)
   Genes: 498216_._13_._peg_._1799